One subsystem of AA5 (Toepfer-Lab/C7-maize-syncom), a genome-scale metabolic model of an organism or community that the file does not name: 4 reactions and 3 genes.
The model file names no subsystems; reactions are grouped by the subsystem or pathway that their identifiers have in BiGG, VMH, KEGG or MetaCyc, so a group may be only a fragment of its pathway.

1. 4 Hydroxyphenylpyruvateoxygen oxidoreductase, EC 1.13.11.27
   3-(4-Hydroxyphenyl)pyruvate + O2 -> CO2 + Homogentisate  (cytosol)
   Genes: WP_062675378.1

2. Homogentisateoxygen 1 2 oxidoreductase  decyclizing, EC 1.13.11.5
   Homogentisate + O2 -> 4 Maleylacetoacetate + H+  (cytosol)
   Genes: WP_079240646.1

3. Maleylacetoacetate isomerase, EC 5.2.1.2
   4 Maleylacetoacetate -> 4 Fumarylacetoacetate  (cytosol)

4. Fumarylacetoacetase, EC 3.7.1.2
   4 Fumarylacetoacetate + H2O -> Acetoacetate + Fumarate + H+  (cytosol)
   Genes: WP_079240643.1

Genes: WP_062675378.1, WP_079240643.1, WP_079240646.1

Subsystem: Tyrosine metabolism